Organism: Homo sapiens
Category: Metabolite Pathway / Metabolic

Reactions
1. NADH + Dihydroxyacetone phosphate + Hydrogen Ion => NAD + Glycerol 3-phosphate; enzyme: Glycerol-3-phosphate dehydrogenase [NAD(+)], cytoplasmic (GPD1)
2. Myristoleoyl-CoA + Glycerol 3-phosphate => Coenzyme A + LPA(14:1(9Z)/0:0); enzyme: Glycerol-3-phosphate acyltransferase 1, mitochondrial (GPAM)
3. Linoleoyl-CoA + LPA(14:1(9Z)/0:0) => Coenzyme A + PA(14:1(9Z)/18:2(9Z,12Z)); enzyme: 1-acyl-sn-glycerol-3-phosphate acyltransferase alpha (AGPAT1)
4. Water + PA(14:1(9Z)/18:2(9Z,12Z)) => DG(14:1(9Z)/18:2(9Z,12Z)/0:0) + Phosphate; enzyme: Phosphatidate phosphatase LPIN1 (LPIN1)
5. Eicosapentaenoyl-CoA + DG(14:1(9Z)/18:2(9Z,12Z)/0:0) => Coenzyme A + TG(14:1(9Z)/18:2(9Z,12Z)/20:5(5Z,8Z,11Z,14Z,17Z)); enzyme: Diacylglycerol O-acyltransferase 1 (DGAT1)

Linked pathways
Glycolysis via Dihydroxyacetone phosphate

Proteins
Glycerol-3-phosphate acyltransferase 1, mitochondrial (GPAM, Q9HCL2); Glycerol-3-phosphate dehydrogenase [NAD(+)], cytoplasmic (GPD1, P21695); 1-acyl-sn-glycerol-3-phosphate acyltransferase alpha (AGPAT1, Q99943); Diacylglycerol O-acyltransferase 1 (DGAT1, O75907); Phosphatidate phosphatase LPIN1 (LPIN1, Q14693)

Metabolites
Coenzyme A; DG(14:1(9Z)/18:2(9Z,12Z)/0:0); Dihydroxyacetone phosphate; Eicosapentaenoyl-CoA; Glycerol 3-phosphate; Hydrogen Ion; LPA(14:1(9Z)/0:0); Linoleoyl-CoA; Myristoleoyl-CoA; NAD; NADH; PA(14:1(9Z)/18:2(9Z,12Z)); Phosphate; TG(14:1(9Z)/18:2(9Z,12Z)/20:5(5Z,8Z,11Z,14Z,17Z)); Water

Summary
A triglyceride (TG, triacylglycerol, TAG, or triacylglyceride) is an ester derived from glycerol and three fatty acids. Triglycerides are the main constituents of body fat in humans and other animals, as well as vegetable fat. They are also present in the blood to enable the bidirectional transference of adipose fat and blood glucose from the liver, and are a major component of human skin oils. (Wikipedia) De novo biosynthesis of triglycerides is also known as the phosphatidic acid pathway, and it is mainly associated with the liver and adipose tissue. All membrane-localized enzymes are coloured dark green in the image. First, dihydroxyacetone phosphate (or glycerone phosphate) from glycolysis is used by the cytosolic enzyme glycerol-3-phosphate dehydrogenase [NAD(+)] to synthesize sn-glycerol 3-phosphate. Second, the mitochondrial outer membrane enzyme glycerol-3-phosphate acyltransferase esterifies an acyl-group to the sn-1 position of sn-glycerol 3-phosphate to form 1-acyl-sn-glycerol 3-phosphate (lysophosphatidic acid or LPA). The next three steps are localized to the endoplasmic reticulum membrane. The enzyme 1-acyl-sn-glycerol-3-phosphate acyltransferase converts LPA into phosphatidic acid (1,2-diacyl-sn-glycerol 3-phosphate) by esterifying an acyl-group to the sn-2 position of the glycerol backbone. Next, magnesium-dependent phosphatidate phosphatase catalyzes the conversion of phosphatidic acid into diacylglycerol. Last, the enzyme diacylglycerol O-acyltransferase synthesizes triacylglycerol from diacylglycerol and a fatty acyl-CoA.

References
PMID 18238778, PMID 21873652, PMID 16214399, PMID 8944226, PMID 24549054, PMID 7772607, PMID 14702039, PMID 17974005

Pathway: De Novo Triacylglycerol Biosynthesis TG(14:1(9Z)/18:2(9Z,12Z)/20:5(5Z,8Z,11Z,14Z,17Z)) (SMP0020956, PW021831)